Fatty acid synthesis in Mycolicibacterium fortuitum (part 2 of 2)
Subsystem of Mycobacterium_fortuitum_subsp_fortuitum_DSM_46621 (opencobra/cobratoolbox), a genome-scale metabolic model of Mycolicibacterium fortuitum. It holds 146 reactions and 104 genes.

73. 8-methyl-3-oxo-decanoyl-ACPNADP+ oxidoreductase
   proton + Nicotinamide adenine dinucleotide phosphate - reduced + 8-methyl-3-oxo-decanoyl-ACP ⇌ Nicotinamide adenine dinucleotide phosphate + 8-methyl-3-hydroxy-decanoyl-ACP  (cytosol)
   Genes: g.25575.CDS.4111 or g.25575.CDS.5756 or g.25575.CDS.4013 or g.25575.CDS.3083 or g.25575.CDS.623 or g.25575.CDS.1924 or g.25575.CDS.887 or g.25575.CDS.2454 or g.25575.CDS.5337 or g.25575.CDS.5067 or g.25575.CDS.5368 or g.25575.CDS.185 or g.25575.CDS.781 or g.25575.CDS.4676 or g.25575.CDS.4632 or g.25575.CDS.4703 or g.25575.CDS.183 or g.25575.CDS.1903 or g.25575.CDS.4115 or g.25575.CDS.2130 or g.25575.CDS.358 or g.25575.CDS.3310 or g.25575.CDS.5605 or g.25575.CDS.1383 or g.25575.CDS.742 or g.25575.CDS.1367 or g.25575.CDS.2491 or g.25575.CDS.115 or g.25575.CDS.1013 or g.25575.CDS.3174 or g.25575.CDS.2440 or g.25575.CDS.257 or g.25575.CDS.3102 or g.25575.CDS.3515 or g.25575.CDS.5561 or g.25575.CDS.3979 or g.25575.CDS.1457 or g.25575.CDS.4531 or g.25575.CDS.5470 or g.25575.CDS.5928 or g.25575.CDS.835 or g.25575.CDS.3720 or g.25575.CDS.3512 or g.25575.CDS.4971

74. 8-methyl-3-hydroxy-decanoyl-ACP hydro-lyase
   8-methyl-3-hydroxy-decanoyl-ACP → Water + 8-methyl-trans-dec-2-enoyl-ACP  (cytosol)
   Genes: unknown gene

75. 8mtdec2eACP[c][e]:nad[c]P+ oxidoreductase (A-specific)
   proton + Nicotinamide adenine dinucleotide phosphate - reduced + 8-methyl-trans-dec-2-enoyl-ACP → Nicotinamide adenine dinucleotide phosphate + 8-methyl-decanoyl-ACP  (cytosol)
   Genes: g.25575.CDS.1115 or g.25575.CDS.3561 or g.25575.CDS.785

76. 8-methyl-decanoyl-ACPmalonyl-[acyl-carrier-protein] C-acyltransferase (decarboxylating)
   proton + Malonyl-[acyl-carrier protein] + 8-methyl-decanoyl-ACP → carbon dioxide + acyl carrier protein + 10-methyl-3-oxo-dodecanoyl-ACP  (cytosol)
   Genes: (g.25575.CDS.2953 or g.25575.CDS.3606 or g.25575.CDS.2856) and g.25575.CDS.1278

77. 10-methyl-3-oxo-dodecanoyl-ACPNADP+ oxidoreductase
   proton + Nicotinamide adenine dinucleotide phosphate - reduced + 10-methyl-3-oxo-dodecanoyl-ACP ⇌ Nicotinamide adenine dinucleotide phosphate + 10-methyl-3-hydroxy-dodecanoyl-ACP  (cytosol)
   Genes: g.25575.CDS.5067 or g.25575.CDS.185 or g.25575.CDS.5368 or g.25575.CDS.2454 or g.25575.CDS.887 or g.25575.CDS.5337 or g.25575.CDS.623 or g.25575.CDS.4013 or g.25575.CDS.3083 or g.25575.CDS.1924 or g.25575.CDS.5756 or g.25575.CDS.4111 or g.25575.CDS.4115 or g.25575.CDS.1903 or g.25575.CDS.3310 or g.25575.CDS.5605 or g.25575.CDS.358 or g.25575.CDS.2130 or g.25575.CDS.4703 or g.25575.CDS.183 or g.25575.CDS.4632 or g.25575.CDS.4676 or g.25575.CDS.781 or g.25575.CDS.257 or g.25575.CDS.2440 or g.25575.CDS.3102 or g.25575.CDS.115 or g.25575.CDS.3174 or g.25575.CDS.1013 or g.25575.CDS.1367 or g.25575.CDS.2491 or g.25575.CDS.742 or g.25575.CDS.1383 or g.25575.CDS.3720 or g.25575.CDS.835 or g.25575.CDS.3512 or g.25575.CDS.4971 or g.25575.CDS.5928 or g.25575.CDS.4531 or g.25575.CDS.5470 or g.25575.CDS.5561 or g.25575.CDS.3515 or g.25575.CDS.3979 or g.25575.CDS.1457

78. 10-methyl-3-hydroxy-dodecanoyl-ACP hydro-lyase
   10-methyl-3-hydroxy-dodecanoyl-ACP → Water + 10-methyl-trans-dodec-2-enoyl-ACP  (cytosol)
   Genes: unknown gene

79. 10mtddec2eACP[c][e]:nad[c]P+ oxidoreductase (A-specific)
   proton + Nicotinamide adenine dinucleotide phosphate - reduced + 10-methyl-trans-dodec-2-enoyl-ACP → Nicotinamide adenine dinucleotide phosphate + 10-methyl-dodecanoyl-ACP  (cytosol)
   Genes: g.25575.CDS.785 or g.25575.CDS.1115 or g.25575.CDS.3561

80. 10-methyl-trans-dodec-2-enoyl-ACPNAD+ oxidoreductase (A-specific)
   Nicotinamide adenine dinucleotide - reduced + proton + 10-methyl-trans-dodec-2-enoyl-ACP → Nicotinamide adenine dinucleotide + 10-methyl-dodecanoyl-ACP  (cytosol)
   Genes: g.25575.CDS.172

81. 8-methyl-trans-dec-2-enoyl-ACPNAD+ oxidoreductase (A-specific)
   Nicotinamide adenine dinucleotide - reduced + proton + 8-methyl-trans-dec-2-enoyl-ACP → Nicotinamide adenine dinucleotide + 8-methyl-decanoyl-ACP  (cytosol)
   Genes: g.25575.CDS.172

82. 6-methyl-trans-oct-2-enoyl-ACPNAD+ oxidoreductase (A-specific)
   Nicotinamide adenine dinucleotide - reduced + proton + 6-methyl-trans-oct-2-enoyl-ACP → Nicotinamide adenine dinucleotide + 6-methyl-octanoyl-ACP  (cytosol)
   Genes: g.25575.CDS.172

83. 4-methyl-trans-hex-2-enoyl-ACPNAD+ oxidoreductase (A-specific)
   Nicotinamide adenine dinucleotide - reduced + proton + 4-methyl-trans-hex-2-enoyl-ACP → Nicotinamide adenine dinucleotide + 4-methyl-hexanoyl-ACP  (cytosol)
   Genes: g.25575.CDS.172

84. 4-methyl-pentanoyl-ACPmalonyl-[acyl-carrier-protein] C-acyltransferase (decarboxylating)
   proton + Malonyl-[acyl-carrier protein] + 4-methyl-pentanoyl-ACP → carbon dioxide + acyl carrier protein + 6-methyl-3-oxo-heptanoyl-ACP  (cytosol)
   Genes: g.25575.CDS.1278 and (g.25575.CDS.2953 or g.25575.CDS.3606 or g.25575.CDS.2856)

85. 6-methyl-3-oxo-heptanoyl-ACPNADP+ oxidoreductase
   proton + Nicotinamide adenine dinucleotide phosphate - reduced + 6-methyl-3-oxo-heptanoyl-ACP ⇌ Nicotinamide adenine dinucleotide phosphate + 6-methyl-3-hydroxy-heptanoyl-ACP  (cytosol)
   Genes: g.25575.CDS.887 or g.25575.CDS.2454 or g.25575.CDS.5337 or g.25575.CDS.5067 or g.25575.CDS.5368 or g.25575.CDS.185 or g.25575.CDS.4111 or g.25575.CDS.5756 or g.25575.CDS.4013 or g.25575.CDS.623 or g.25575.CDS.3083 or g.25575.CDS.1924 or g.25575.CDS.4703 or g.25575.CDS.183 or g.25575.CDS.1903 or g.25575.CDS.4115 or g.25575.CDS.2130 or g.25575.CDS.358 or g.25575.CDS.5605 or g.25575.CDS.3310 or g.25575.CDS.781 or g.25575.CDS.4676 or g.25575.CDS.4632 or g.25575.CDS.115 or g.25575.CDS.1013 or g.25575.CDS.3174 or g.25575.CDS.2440 or g.25575.CDS.257 or g.25575.CDS.3102 or g.25575.CDS.1383 or g.25575.CDS.742 or g.25575.CDS.1367 or g.25575.CDS.2491 or g.25575.CDS.5928 or g.25575.CDS.835 or g.25575.CDS.3720 or g.25575.CDS.4971 or g.25575.CDS.3512 or g.25575.CDS.3515 or g.25575.CDS.5561 or g.25575.CDS.3979 or g.25575.CDS.1457 or g.25575.CDS.4531 or g.25575.CDS.5470

86. 3-oxoacyl-[acyl-carrier-protein] synthase (n-C6:0), EC 2.3.1.86
   proton + Malonyl-[acyl-carrier protein] + Butyryl-ACP (n-C4:0ACP) → carbon dioxide + acyl carrier protein + 3-Oxohexanoyl-[acyl-carrier protein]  (cytosol)
   Genes: (g.25575.CDS.2856 or g.25575.CDS.2953 or g.25575.CDS.3606) and g.25575.CDS.1278

87. 3-oxoacyl-[acyl-carrier-protein] reductase (n-C6:0), EC 1.1.1.100, 2.3.1.-, 2.3.1.85
   proton + Nicotinamide adenine dinucleotide phosphate - reduced + 3-Oxohexanoyl-[acyl-carrier protein] ⇌ Nicotinamide adenine dinucleotide phosphate + (R)-3-Hydroxyhexanoyl-[acyl-carrier protein]  (cytosol)
   Genes: g.25575.CDS.5928 or g.25575.CDS.835 or g.25575.CDS.3720 or g.25575.CDS.3512 or g.25575.CDS.4971 or g.25575.CDS.3979 or g.25575.CDS.3515 or g.25575.CDS.5561 or g.25575.CDS.1457 or g.25575.CDS.4531 or g.25575.CDS.5470 or g.25575.CDS.115 or g.25575.CDS.1013 or g.25575.CDS.3174 or g.25575.CDS.2440 or g.25575.CDS.257 or g.25575.CDS.3102 or g.25575.CDS.1383 or g.25575.CDS.742 or g.25575.CDS.1367 or g.25575.CDS.2491 or g.25575.CDS.4703 or g.25575.CDS.183 or g.25575.CDS.1903 or g.25575.CDS.4115 or g.25575.CDS.2130 or g.25575.CDS.358 or g.25575.CDS.3310 or g.25575.CDS.5605 or g.25575.CDS.781 or g.25575.CDS.4676 or g.25575.CDS.4632 or g.25575.CDS.887 or g.25575.CDS.2454 or g.25575.CDS.5337 or g.25575.CDS.5067 or g.25575.CDS.185 or g.25575.CDS.5368 or g.25575.CDS.4111 or g.25575.CDS.5756 or g.25575.CDS.623 or g.25575.CDS.4013 or g.25575.CDS.3083 or g.25575.CDS.1924

88. 6-methyl-heptanoyl-ACPmalonyl-[acyl-carrier-protein] C-acyltransferase (decarboxylating)
   proton + Malonyl-[acyl-carrier protein] + 6-methyl-heptanoyl-ACP → carbon dioxide + acyl carrier protein + 8-methyl-3-oxo-nonanoyl-ACP  (cytosol)
   Genes: (g.25575.CDS.2856 or g.25575.CDS.3606 or g.25575.CDS.2953) and g.25575.CDS.1278

89. 8-methyl-3-oxo-nonanoyl-ACPNADP+ oxidoreductase
   proton + Nicotinamide adenine dinucleotide phosphate - reduced + 8-methyl-3-oxo-nonanoyl-ACP ⇌ Nicotinamide adenine dinucleotide phosphate + 8-methyl-3-hydroxy-nonanoyl-ACP  (cytosol)
   Genes: g.25575.CDS.1903 or g.25575.CDS.4115 or g.25575.CDS.2130 or g.25575.CDS.358 or g.25575.CDS.5605 or g.25575.CDS.3310 or g.25575.CDS.4703 or g.25575.CDS.183 or g.25575.CDS.4676 or g.25575.CDS.4632 or g.25575.CDS.781 or g.25575.CDS.5067 or g.25575.CDS.5368 or g.25575.CDS.185 or g.25575.CDS.887 or g.25575.CDS.2454 or g.25575.CDS.5337 or g.25575.CDS.3083 or g.25575.CDS.4013 or g.25575.CDS.623 or g.25575.CDS.1924 or g.25575.CDS.4111 or g.25575.CDS.5756 or g.25575.CDS.835 or g.25575.CDS.3720 or g.25575.CDS.4971 or g.25575.CDS.3512 or g.25575.CDS.5928 or g.25575.CDS.4531 or g.25575.CDS.5470 or g.25575.CDS.5561 or g.25575.CDS.3515 or g.25575.CDS.3979 or g.25575.CDS.1457 or g.25575.CDS.2440 or g.25575.CDS.257 or g.25575.CDS.3102 or g.25575.CDS.115 or g.25575.CDS.1013 or g.25575.CDS.3174 or g.25575.CDS.1367 or g.25575.CDS.2491 or g.25575.CDS.1383 or g.25575.CDS.742

90. 3-oxoacyl-[acyl-carrier-protein] synthase (n-C8:0), EC 2.3.1.86
   proton + Malonyl-[acyl-carrier protein] + Hexanoyl-ACP (n-C6:0ACP) → carbon dioxide + acyl carrier protein + 3-Oxooctanoyl-[acyl-carrier protein]  (cytosol)
   Genes: g.25575.CDS.1278 and (g.25575.CDS.3606 or g.25575.CDS.2953 or g.25575.CDS.2856)

91. 3-oxoacyl-[acyl-carrier-protein] reductase (n-C8:0), EC 1.1.1.100, 2.3.1.-, 2.3.1.85
   proton + Nicotinamide adenine dinucleotide phosphate - reduced + 3-Oxooctanoyl-[acyl-carrier protein] ⇌ Nicotinamide adenine dinucleotide phosphate + (R)-3-Hydroxyoctanoyl-[acyl-carrier protein]  (cytosol)
   Genes: g.25575.CDS.3102 or g.25575.CDS.2440 or g.25575.CDS.257 or g.25575.CDS.1013 or g.25575.CDS.3174 or g.25575.CDS.115 or g.25575.CDS.2491 or g.25575.CDS.1367 or g.25575.CDS.1383 or g.25575.CDS.742 or g.25575.CDS.3512 or g.25575.CDS.4971 or g.25575.CDS.835 or g.25575.CDS.3720 or g.25575.CDS.5928 or g.25575.CDS.5470 or g.25575.CDS.4531 or g.25575.CDS.1457 or g.25575.CDS.5561 or g.25575.CDS.3515 or g.25575.CDS.3979 or g.25575.CDS.5368 or g.25575.CDS.185 or g.25575.CDS.5067 or g.25575.CDS.5337 or g.25575.CDS.887 or g.25575.CDS.2454 or g.25575.CDS.1924 or g.25575.CDS.3083 or g.25575.CDS.4013 or g.25575.CDS.623 or g.25575.CDS.4111 or g.25575.CDS.5756 or g.25575.CDS.358 or g.25575.CDS.2130 or g.25575.CDS.3310 or g.25575.CDS.5605 or g.25575.CDS.1903 or g.25575.CDS.4115 or g.25575.CDS.183 or g.25575.CDS.4703 or g.25575.CDS.4676 or g.25575.CDS.4632 or g.25575.CDS.781

92. 8-methyl-nonanoyl-ACPmalonyl-[acyl-carrier-protein] C-acyltransferase (decarboxylating)
   proton + Malonyl-[acyl-carrier protein] + 8-methyl-nonanoyl-ACP → carbon dioxide + acyl carrier protein + 10-methyl-3-oxo-undecanoyl-ACP  (cytosol)
   Genes: g.25575.CDS.1278 and (g.25575.CDS.2856 or g.25575.CDS.2953 or g.25575.CDS.3606)

93. 10-methyl-3-oxo-undecanoyl-ACPNADP+ oxidoreductase
   proton + Nicotinamide adenine dinucleotide phosphate - reduced + 10-methyl-3-oxo-undecanoyl-ACP ⇌ Nicotinamide adenine dinucleotide phosphate + 10-methyl-3-hydroxy-undecanoyl-ACP  (cytosol)
   Genes: g.25575.CDS.1367 or g.25575.CDS.2491 or g.25575.CDS.1383 or g.25575.CDS.742 or g.25575.CDS.2440 or g.25575.CDS.257 or g.25575.CDS.3102 or g.25575.CDS.115 or g.25575.CDS.1013 or g.25575.CDS.3174 or g.25575.CDS.4531 or g.25575.CDS.5470 or g.25575.CDS.5561 or g.25575.CDS.3515 or g.25575.CDS.3979 or g.25575.CDS.1457 or g.25575.CDS.835 or g.25575.CDS.3720 or g.25575.CDS.3512 or g.25575.CDS.4971 or g.25575.CDS.5928 or g.25575.CDS.3083 or g.25575.CDS.4013 or g.25575.CDS.623 or g.25575.CDS.1924 or g.25575.CDS.4111 or g.25575.CDS.5756 or g.25575.CDS.5067 or g.25575.CDS.5368 or g.25575.CDS.185 or g.25575.CDS.887 or g.25575.CDS.2454 or g.25575.CDS.5337 or g.25575.CDS.4676 or g.25575.CDS.4632 or g.25575.CDS.781 or g.25575.CDS.1903 or g.25575.CDS.4115 or g.25575.CDS.2130 or g.25575.CDS.358 or g.25575.CDS.3310 or g.25575.CDS.5605 or g.25575.CDS.4703 or g.25575.CDS.183

94. beta-ketoacyl-ACP synthase, EC 2.3.1.-, 2.3.1.179, 2.3.1.180
   proton + Malonyl-[acyl-carrier protein] + Acetyl-ACP → carbon dioxide + acyl carrier protein + Acetoacetyl-ACP  (cytosol)
   Genes: g.25575.CDS.1278 and (g.25575.CDS.2856 or g.25575.CDS.2953 or g.25575.CDS.3606)

95. 3-oxoacyl-[acyl-carrier-protein] reductase (n-C4:0), EC 1.1.1.100
   proton + Nicotinamide adenine dinucleotide phosphate - reduced + Acetoacetyl-ACP ⇌ Nicotinamide adenine dinucleotide phosphate + (3R)-3-Hydroxyacyl-[acyl-carrier protein]  (cytosol)
   Genes: g.25575.CDS.4676 or g.25575.CDS.4632 or g.25575.CDS.781 or g.25575.CDS.1903 or g.25575.CDS.4115 or g.25575.CDS.358 or g.25575.CDS.2130 or g.25575.CDS.5605 or g.25575.CDS.3310 or g.25575.CDS.4703 or g.25575.CDS.183 or g.25575.CDS.4013 or g.25575.CDS.3083 or g.25575.CDS.623 or g.25575.CDS.1924 or g.25575.CDS.4111 or g.25575.CDS.5756 or g.25575.CDS.5067 or g.25575.CDS.5368 or g.25575.CDS.185 or g.25575.CDS.887 or g.25575.CDS.2454 or g.25575.CDS.5337 or g.25575.CDS.4531 or g.25575.CDS.5470 or g.25575.CDS.5561 or g.25575.CDS.3515 or g.25575.CDS.3979 or g.25575.CDS.1457 or g.25575.CDS.835 or g.25575.CDS.3720 or g.25575.CDS.4971 or g.25575.CDS.3512 or g.25575.CDS.5928 or g.25575.CDS.1367 or g.25575.CDS.2491 or g.25575.CDS.1383 or g.25575.CDS.742 or g.25575.CDS.2440 or g.25575.CDS.257 or g.25575.CDS.3102 or g.25575.CDS.115 or g.25575.CDS.1013 or g.25575.CDS.3174

96. 3-hydroxy-palmetoyl-ACP synthesis
   2 proton + Nicotinamide adenine dinucleotide phosphate - reduced + Malonyl-[acyl-carrier protein] + Myristoyl-ACP (n-C14:0ACP) → carbon dioxide + Nicotinamide adenine dinucleotide phosphate + acyl carrier protein + R-3-hydroxypalmitoyl-[acyl-carrier protein]  (cytosol)

97. enoyl-[acyl-carrier-protein] reductase (NADPH) (n-C10:0), EC 2.3.1.86
   proton + Nicotinamide adenine dinucleotide phosphate - reduced + trans-Dec-2-enoyl-[acyl-carrier protein] → Nicotinamide adenine dinucleotide phosphate + Decanoyl-ACP (n-C10:0ACP)  (cytosol)
   Genes: g.25575.CDS.785 or g.25575.CDS.1115 or g.25575.CDS.3561

98. 10mtundec2eACP[c][e]:nad[c]P+ oxidoreductase (A-specific)
   proton + Nicotinamide adenine dinucleotide phosphate - reduced + 10-methyl-trans-undec-2-enoyl-ACP → Nicotinamide adenine dinucleotide phosphate + 10-methyl-undecanoyl-ACP  (cytosol)
   Genes: g.25575.CDS.3561 or g.25575.CDS.1115 or g.25575.CDS.785

99. 10-methyl-trans-undec-2-enoyl-ACPNAD+ oxidoreductase (A-specific)
   Nicotinamide adenine dinucleotide - reduced + proton + 10-methyl-trans-undec-2-enoyl-ACP → Nicotinamide adenine dinucleotide + 10-methyl-undecanoyl-ACP  (cytosol)
   Genes: g.25575.CDS.172

100. enoyl-[acyl-carrier-protein] reductase (NADH) (n-C12:0), EC 2.3.1.-
   Nicotinamide adenine dinucleotide - reduced + proton + trans-Dodec-2-enoyl-[acyl-carrier protein] → Nicotinamide adenine dinucleotide + Dodecanoyl-ACP (n-C12:0ACP)  (cytosol)
   Genes: g.25575.CDS.172

101. enoyl-[acyl-carrier-protein] reductase (NADPH) (n-C12:0), EC 2.3.1.86
   proton + Nicotinamide adenine dinucleotide phosphate - reduced + trans-Dodec-2-enoyl-[acyl-carrier protein] → Nicotinamide adenine dinucleotide phosphate + Dodecanoyl-ACP (n-C12:0ACP)  (cytosol)
   Genes: g.25575.CDS.785 or g.25575.CDS.1115 or g.25575.CDS.3561

102. 12mttritec2eACP[c][e]:nad[c]P+ oxidoreductase (A-specific)
   proton + Nicotinamide adenine dinucleotide phosphate - reduced + 12-methyl-trans-tridec-2-enoyl-ACP → Nicotinamide adenine dinucleotide phosphate + 12-methyl-tridecanoyl-ACP  (cytosol)
   Genes: g.25575.CDS.1115 or g.25575.CDS.3561 or g.25575.CDS.785

103. 12-methyl-trans-tridec-2-enoyl-ACPNAD+ oxidoreductase (A-specific)
   Nicotinamide adenine dinucleotide - reduced + proton + 12-methyl-trans-tridec-2-enoyl-ACP → Nicotinamide adenine dinucleotide + 12-methyl-tridecanoyl-ACP  (cytosol)
   Genes: g.25575.CDS.172

104. enoyl-[acyl-carrier-protein] reductase (NADH) (n-C14:0), EC 2.3.1.-
   Nicotinamide adenine dinucleotide - reduced + proton + trans-Tetradec-2-enoyl-[acyl-carrier protein] → Nicotinamide adenine dinucleotide + Myristoyl-ACP (n-C14:0ACP)  (cytosol)
   Genes: g.25575.CDS.172

105. enoyl-[acyl-carrier-protein] reductase (NADPH) (n-C14:0), EC 2.3.1.86
   proton + Nicotinamide adenine dinucleotide phosphate - reduced + trans-Tetradec-2-enoyl-[acyl-carrier protein] → Nicotinamide adenine dinucleotide phosphate + Myristoyl-ACP (n-C14:0ACP)  (cytosol)
   Genes: g.25575.CDS.785 or g.25575.CDS.3561 or g.25575.CDS.1115

106. 14mtpentdec2eACP[c][e]:nad[c]P+ oxidoreductase (A-specific)
   proton + Nicotinamide adenine dinucleotide phosphate - reduced + 14-methyl-trans-pentadec-2-enoyl-ACP → Nicotinamide adenine dinucleotide phosphate + 14-methyl-pentadecanoyl-ACP  (cytosol)
   Genes: g.25575.CDS.1115 or g.25575.CDS.3561 or g.25575.CDS.785

107. 14-methyl-trans-pentadec-2-enoyl-ACPNAD+ oxidoreductase (A-specific)
   Nicotinamide adenine dinucleotide - reduced + proton + 14-methyl-trans-pentadec-2-enoyl-ACP → Nicotinamide adenine dinucleotide + 14-methyl-pentadecanoyl-ACP  (cytosol)
   Genes: g.25575.CDS.172

108. enoyl-[acyl-carrier-protein] reductase (NADH) (n-C16:0), EC 1.3.1.9
   Nicotinamide adenine dinucleotide - reduced + proton + trans-Hexadec-2-enoyl-[acyl-carrier protein] → Nicotinamide adenine dinucleotide + Palmitoyl-ACP (n-C16:0ACP)  (cytosol)
   Genes: g.25575.CDS.172

109. enoyl-[acyl-carrier-protein] reductase (NADPH) (n-C16:0), EC 1.3.1.10
   proton + Nicotinamide adenine dinucleotide phosphate - reduced + trans-Hexadec-2-enoyl-[acyl-carrier protein] → Nicotinamide adenine dinucleotide phosphate + Palmitoyl-ACP (n-C16:0ACP)  (cytosol)
   Genes: g.25575.CDS.3561 or g.25575.CDS.1115 or g.25575.CDS.785

110. enoyl-[acyl-carrier-protein] reductase (NADH) (n-C18:0), EC 1.3.1.9
   Nicotinamide adenine dinucleotide - reduced + proton + trans-octadec-2-enoyl-[acyl-carrier protein] → Nicotinamide adenine dinucleotide + Octadecanoyl-ACP (n-C18:0ACP)  (cytosol)
   Genes: g.25575.CDS.172

111. enoyl-[acyl-carrier-protein] reductase (NADPH) (n-C18:0), EC 1.3.1.10
   proton + Nicotinamide adenine dinucleotide phosphate - reduced + trans-octadec-2-enoyl-[acyl-carrier protein] → Nicotinamide adenine dinucleotide phosphate + Octadecanoyl-ACP (n-C18:0ACP)  (cytosol)
   Genes: g.25575.CDS.785 or g.25575.CDS.1115 or g.25575.CDS.3561

112. enoyl-[acyl-carrier-protein] reductase (NADH) (n-C4:0), EC 2.3.1.-
   Nicotinamide adenine dinucleotide - reduced + proton + But-2-enoyl-[acyl-carrier protein] → Nicotinamide adenine dinucleotide + Butyryl-ACP (n-C4:0ACP)  (cytosol)
   Genes: g.25575.CDS.172

113. enoyl-[acyl-carrier-protein] reductase (NADPH) (n-C4:0), EC 2.3.1.86
   proton + Nicotinamide adenine dinucleotide phosphate - reduced + But-2-enoyl-[acyl-carrier protein] → Nicotinamide adenine dinucleotide phosphate + Butyryl-ACP (n-C4:0ACP)  (cytosol)
   Genes: g.25575.CDS.785 or g.25575.CDS.1115 or g.25575.CDS.3561

114. 4mtpent2eACP[c][e]:nad[c]P+ oxidoreductase (A-specific)
   proton + Nicotinamide adenine dinucleotide phosphate - reduced + 4-methyl-trans-pent-2-enoyl-ACP → Nicotinamide adenine dinucleotide phosphate + 4-methyl-pentanoyl-ACP  (cytosol)
   Genes: g.25575.CDS.785 or g.25575.CDS.3561 or g.25575.CDS.1115

115. 4-methyl-trans-pent-2-enoyl-ACPNAD+ oxidoreductase (A-specific)
   Nicotinamide adenine dinucleotide - reduced + proton + 4-methyl-trans-pent-2-enoyl-ACP → Nicotinamide adenine dinucleotide + 4-methyl-pentanoyl-ACP  (cytosol)
   Genes: g.25575.CDS.172

116. enoyl-[acyl-carrier-protein] reductase (NADH) (n-C6:0), EC 2.3.1.-
   Nicotinamide adenine dinucleotide - reduced + proton + trans-Hex-2-enoyl-[acyl-carrier protein] → Nicotinamide adenine dinucleotide + Hexanoyl-ACP (n-C6:0ACP)  (cytosol)
   Genes: g.25575.CDS.172

117. enoyl-[acyl-carrier-protein] reductase (NADPH) (n-C6:0), EC 2.3.1.86
   proton + Nicotinamide adenine dinucleotide phosphate - reduced + trans-Hex-2-enoyl-[acyl-carrier protein] → Nicotinamide adenine dinucleotide phosphate + Hexanoyl-ACP (n-C6:0ACP)  (cytosol)
   Genes: g.25575.CDS.3561 or g.25575.CDS.1115 or g.25575.CDS.785

118. 6mthept2eACP[c][e]:nad[c]P+ oxidoreductase (A-specific)
   proton + Nicotinamide adenine dinucleotide phosphate - reduced + 6-methyl-trans-hept-2-enoyl-ACP → Nicotinamide adenine dinucleotide phosphate + 6-methyl-heptanoyl-ACP  (cytosol)
   Genes: g.25575.CDS.3561 or g.25575.CDS.1115 or g.25575.CDS.785

119. 6-methyl-trans-hept-2-enoyl-ACPNAD+ oxidoreductase (A-specific)
   Nicotinamide adenine dinucleotide - reduced + proton + 6-methyl-trans-hept-2-enoyl-ACP → Nicotinamide adenine dinucleotide + 6-methyl-heptanoyl-ACP  (cytosol)
   Genes: g.25575.CDS.172

120. enoyl-[acyl-carrier-protein] reductase (NADH) (n-C8:0), EC 2.3.1.-
   Nicotinamide adenine dinucleotide - reduced + proton + trans-Oct-2-enoyl-[acyl-carrier protein] → Nicotinamide adenine dinucleotide + Octanoyl-ACP (n-C8:0ACP)  (cytosol)
   Genes: g.25575.CDS.172

121. enoyl-[acyl-carrier-protein] reductase (NADPH) (n-C8:0), EC 2.3.1.86
   proton + Nicotinamide adenine dinucleotide phosphate - reduced + trans-Oct-2-enoyl-[acyl-carrier protein] → Nicotinamide adenine dinucleotide phosphate + Octanoyl-ACP (n-C8:0ACP)  (cytosol)
   Genes: g.25575.CDS.785 or g.25575.CDS.3561 or g.25575.CDS.1115

122. 8mtnon2eACP[c][e]:nad[c]P+ oxidoreductase (A-specific)
   proton + Nicotinamide adenine dinucleotide phosphate - reduced + 8-methyl-trans-non-2-enoyl-ACP → Nicotinamide adenine dinucleotide phosphate + 8-methyl-nonanoyl-ACP  (cytosol)
   Genes: g.25575.CDS.785 or g.25575.CDS.3561 or g.25575.CDS.1115

123. 8-methyl-trans-non-2-enoyl-ACPNAD+ oxidoreductase (A-specific)
   Nicotinamide adenine dinucleotide - reduced + proton + 8-methyl-trans-non-2-enoyl-ACP → Nicotinamide adenine dinucleotide + 8-methyl-nonanoyl-ACP  (cytosol)
   Genes: g.25575.CDS.172

124. 3-hydroxyacyl-CoA dehydratase (3-hydroxyisobutyryl-CoA), EC 4.2.1.17
   Water + 2-Methylprop-2-enoyl-CoA → (S)-3-Hydroxyisobutyryl-CoA  (cytosol)
   Genes: g.25575.CDS.5234 or (g.25575.CDS.1179 or g.25575.CDS.5737 or g.25575.CDS.1727 or g.25575.CDS.426 or g.25575.CDS.636 or g.25575.CDS.3788 or g.25575.CDS.5115 or g.25575.CDS.850 or g.25575.CDS.122 or g.25575.CDS.1912 or g.25575.CDS.5943 or g.25575.CDS.1938 or g.25575.CDS.3398 or g.25575.CDS.4200 or g.25575.CDS.1670 or g.25575.CDS.1233 or g.25575.CDS.5389 or g.25575.CDS.1524 or g.25575.CDS.2293 or g.25575.CDS.4259 or g.25575.CDS.6024 or g.25575.CDS.146 or g.25575.CDS.92 or g.25575.CDS.4751 or g.25575.CDS.1492 or g.25575.CDS.803 or g.25575.CDS.4035 or g.25575.CDS.90 or g.25575.CDS.1811 or g.25575.CDS.1261 or g.25575.CDS.3936 or g.25575.CDS.5725 or g.25575.CDS.5819 or g.25575.CDS.3597 or g.25575.CDS.343 or g.25575.CDS.1488 or g.25575.CDS.3340)

125. 2-Methylprop-2-enoyl-CoA (2-Methylbut-2-enoyl-CoA)
   Water + 2-methylcrotonoyl-CoA(4-) ⇌ (2S,3S)-3-hydroxy-2-methylbutanoyl-CoA(4-)  (cytosol)
   Genes: (g.25575.CDS.636 or g.25575.CDS.5115 or g.25575.CDS.3788 or g.25575.CDS.1727 or g.25575.CDS.426 or g.25575.CDS.1179 or g.25575.CDS.5737 or g.25575.CDS.3398 or g.25575.CDS.4200 or g.25575.CDS.1938 or g.25575.CDS.1912 or g.25575.CDS.5943 or g.25575.CDS.122 or g.25575.CDS.850 or g.25575.CDS.4751 or g.25575.CDS.4035 or g.25575.CDS.803 or g.25575.CDS.1492 or g.25575.CDS.92 or g.25575.CDS.2293 or g.25575.CDS.4259 or g.25575.CDS.146 or g.25575.CDS.6024 or g.25575.CDS.1233 or g.25575.CDS.1524 or g.25575.CDS.5389 or g.25575.CDS.1670 or g.25575.CDS.3340 or g.25575.CDS.1488 or g.25575.CDS.3597 or g.25575.CDS.343 or g.25575.CDS.5725 or g.25575.CDS.5819 or g.25575.CDS.3936 or g.25575.CDS.1261 or g.25575.CDS.1811 or g.25575.CDS.90) or g.25575.CDS.5132

126. 3-hydroxyacyl-CoA dehydrogenase (2-Methylacetoacetyl-CoA), EC 1.1.1.178, 1.1.1.35
   Nicotinamide adenine dinucleotide + (2S,3S)-3-hydroxy-2-methylbutanoyl-CoA(4-) ⇌ Nicotinamide adenine dinucleotide - reduced + proton + 2-methylacetoacetyl-CoA(4-)  (cytosol)
   Genes: ((g.25575.CDS.1033 or g.25575.CDS.3488 or g.25575.CDS.156 or g.25575.CDS.4343 or g.25575.CDS.5132) and g.25575.CDS.5132) or (g.25575.CDS.1033 or g.25575.CDS.3488 or g.25575.CDS.156 or g.25575.CDS.5132 or g.25575.CDS.4343)

127. 3-hydroxyacyl-CoA dehydrogenase (acetoacetyl-CoA), EC 1.1.1.35
   Nicotinamide adenine dinucleotide - reduced + proton + Acetoacetyl-CoA ⇌ Nicotinamide adenine dinucleotide + (S)-3-hydroxybutanoyl-CoA(4-)  (cytosol)
   Genes: (g.25575.CDS.5132 and (g.25575.CDS.3488 or g.25575.CDS.1033 or g.25575.CDS.4343 or g.25575.CDS.5132 or g.25575.CDS.156)) or (g.25575.CDS.5132 or g.25575.CDS.4343 or g.25575.CDS.156 or g.25575.CDS.3488 or g.25575.CDS.1033)

128. 3-hydroxyacyl-CoA dehydratase (3-hydroxybutanoyl-CoA), EC 4.2.1.150, 4.2.1.17, 4.2.1.55
   (S)-3-hydroxybutanoyl-CoA(4-) ⇌ Water + crotonoyl-CoA(4-)  (cytosol)
   Genes: g.25575.CDS.1811 or g.25575.CDS.1261 or g.25575.CDS.90 or g.25575.CDS.5819 or g.25575.CDS.5725 or g.25575.CDS.3936 or g.25575.CDS.343 or g.25575.CDS.3597 or g.25575.CDS.3340 or g.25575.CDS.1488 or g.25575.CDS.1670 or g.25575.CDS.5389 or g.25575.CDS.1524 or g.25575.CDS.1233 or g.25575.CDS.146 or g.25575.CDS.6024 or g.25575.CDS.2293 or g.25575.CDS.4259 or g.25575.CDS.803 or g.25575.CDS.1492 or g.25575.CDS.4035 or g.25575.CDS.4751 or g.25575.CDS.92 or g.25575.CDS.850 or g.25575.CDS.122 or g.25575.CDS.5943 or g.25575.CDS.1912 or g.25575.CDS.3398 or g.25575.CDS.4200 or g.25575.CDS.1938 or g.25575.CDS.426 or g.25575.CDS.1727 or g.25575.CDS.5737 or g.25575.CDS.1179 or g.25575.CDS.5115 or g.25575.CDS.3788 or g.25575.CDS.636

129. 3-hydroxyacyl-CoA dehydrogenase (3-oxohexanoyl-CoA), EC 1.1.1.211, 1.1.1.35
   Nicotinamide adenine dinucleotide - reduced + proton + 3-Oxohexanoyl-CoA ⇌ Nicotinamide adenine dinucleotide + (S)-3-Hydroxyhexanoyl-CoA  (cytosol)
   Genes: (g.25575.CDS.5132 and (g.25575.CDS.3488 or g.25575.CDS.1033 or g.25575.CDS.5132 or g.25575.CDS.4343 or g.25575.CDS.156)) or (g.25575.CDS.5132 or g.25575.CDS.4343 or g.25575.CDS.156 or g.25575.CDS.3488 or g.25575.CDS.1033)

130. 3-hydroxyacyl-CoA dehydratase (3-hydroxyhexanoyl-CoA), EC 4.2.1.17, 4.2.1.74
   (S)-3-Hydroxyhexanoyl-CoA ⇌ Water + trans-Hex-2-enoyl-CoA  (cytosol)
   Genes: unknown gene

131. 3-hydroxyacyl-CoA dehydrogenase (3-oxooctanoyl-CoA), EC 1.1.1.211, 1.1.1.35
   Nicotinamide adenine dinucleotide - reduced + proton + 3-Oxooctanoyl-CoA ⇌ Nicotinamide adenine dinucleotide + (S)-3-Hydroxyoctanoyl-CoA  (cytosol)
   Genes: ((g.25575.CDS.5132 or g.25575.CDS.4343 or g.25575.CDS.156 or g.25575.CDS.3488 or g.25575.CDS.1033) and g.25575.CDS.5132) or (g.25575.CDS.4343 or g.25575.CDS.5132 or g.25575.CDS.156 or g.25575.CDS.3488 or g.25575.CDS.1033)

132. 3-hydroxyacyl-CoA dehydratase (3-hydroxyoctanoyl-CoA), EC 4.2.1.17, 4.2.1.74
   (S)-3-Hydroxyoctanoyl-CoA ⇌ Water + trans-Oct-2-enoyl-CoA  (cytosol)
   Genes: g.25575.CDS.92 or g.25575.CDS.4751 or g.25575.CDS.803 or g.25575.CDS.1492 or g.25575.CDS.4035 or g.25575.CDS.4259 or g.25575.CDS.2293 or g.25575.CDS.6024 or g.25575.CDS.146 or g.25575.CDS.1233 or g.25575.CDS.5389 or g.25575.CDS.1524 or g.25575.CDS.1670 or g.25575.CDS.1488 or g.25575.CDS.3340 or g.25575.CDS.3597 or g.25575.CDS.343 or g.25575.CDS.3936 or g.25575.CDS.5725 or g.25575.CDS.5819 or g.25575.CDS.90 or g.25575.CDS.1261 or g.25575.CDS.1811 or g.25575.CDS.5115 or g.25575.CDS.3788 or g.25575.CDS.636 or g.25575.CDS.1179 or g.25575.CDS.5737 or g.25575.CDS.1727 or g.25575.CDS.426 or g.25575.CDS.1938 or g.25575.CDS.3398 or g.25575.CDS.4200 or g.25575.CDS.1912 or g.25575.CDS.5943 or g.25575.CDS.122 or g.25575.CDS.850

133. acyl-CoA dehydrogenase (octanoyl-CoA), reversed
   Nicotinamide adenine dinucleotide - reduced + proton + trans-Oct-2-enoyl-CoA → Nicotinamide adenine dinucleotide + Octanoyl-CoA (n-C8:0CoA)  (cytosol)
   Genes: g.25575.CDS.4697 or g.25575.CDS.5124 or g.25575.CDS.1660 or g.25575.CDS.5252 or g.25575.CDS.3490 or g.25575.CDS.5438 or g.25575.CDS.1916 or g.25575.CDS.3397 or g.25575.CDS.1079

134. 3-hydroxyacyl-CoA dehydrogenase (3-oxodecanoyl-CoA), EC 1.1.1.211, 1.1.1.35
   Nicotinamide adenine dinucleotide - reduced + proton + 3-Oxodecanoyl-CoA ⇌ Nicotinamide adenine dinucleotide + (S)-3-Hydroxydecanoyl-CoA  (cytosol)
   Genes: (g.25575.CDS.5132 and (g.25575.CDS.4343 or g.25575.CDS.5132 or g.25575.CDS.156 or g.25575.CDS.3488 or g.25575.CDS.1033)) or (g.25575.CDS.3488 or g.25575.CDS.1033 or g.25575.CDS.5132 or g.25575.CDS.4343 or g.25575.CDS.156)

135. 3-hydroxyacyl-CoA dehydratase (3-hydroxydecanoyl-CoA), EC 4.2.1.17, 4.2.1.74
   (S)-3-Hydroxydecanoyl-CoA ⇌ Water + trans-Dec-2-enoyl-CoA  (cytosol)
   Genes: g.25575.CDS.3936 or g.25575.CDS.5725 or g.25575.CDS.5819 or g.25575.CDS.90 or g.25575.CDS.1261 or g.25575.CDS.1811 or g.25575.CDS.1488 or g.25575.CDS.3340 or g.25575.CDS.3597 or g.25575.CDS.343 or g.25575.CDS.1233 or g.25575.CDS.1524 or g.25575.CDS.5389 or g.25575.CDS.1670 or g.25575.CDS.92 or g.25575.CDS.4751 or g.25575.CDS.803 or g.25575.CDS.1492 or g.25575.CDS.4035 or g.25575.CDS.2293 or g.25575.CDS.4259 or g.25575.CDS.6024 or g.25575.CDS.146 or g.25575.CDS.1912 or g.25575.CDS.5943 or g.25575.CDS.122 or g.25575.CDS.850 or g.25575.CDS.1938 or g.25575.CDS.4200 or g.25575.CDS.3398 or g.25575.CDS.3788 or g.25575.CDS.636 or g.25575.CDS.5115 or g.25575.CDS.1179 or g.25575.CDS.5737 or g.25575.CDS.1727 or g.25575.CDS.426

136. acyl-CoA dehydrogenase (decanoyl-CoA), reversed
   Nicotinamide adenine dinucleotide - reduced + proton + trans-Dec-2-enoyl-CoA → Nicotinamide adenine dinucleotide + Decanoyl-CoA (n-C10:0CoA)  (cytosol)
   Genes: g.25575.CDS.5252 or g.25575.CDS.1660 or g.25575.CDS.4697 or g.25575.CDS.5124 or g.25575.CDS.1079 or g.25575.CDS.5438 or g.25575.CDS.1916 or g.25575.CDS.3397 or g.25575.CDS.3490

137. 3-hydroxyacyl-CoA dehydrogenase (3-oxododecanoyl-CoA), EC 1.1.1.211, 1.1.1.35
   Nicotinamide adenine dinucleotide - reduced + proton + 3-Oxododecanoyl-CoA ⇌ Nicotinamide adenine dinucleotide + (S)-3-Hydroxydodecanoyl-CoA  (cytosol)
   Genes: ((g.25575.CDS.3488 or g.25575.CDS.1033 or g.25575.CDS.5132 or g.25575.CDS.4343 or g.25575.CDS.156) and g.25575.CDS.5132) or (g.25575.CDS.1033 or g.25575.CDS.3488 or g.25575.CDS.156 or g.25575.CDS.5132 or g.25575.CDS.4343)

138. 3-hydroxyacyl-CoA dehydratase (3-hydroxydodecanoyl-CoA), EC 4.2.1.17, 4.2.1.74
   (S)-3-Hydroxydodecanoyl-CoA ⇌ Water + trans-Dodec-2-enoyl-CoA  (cytosol)
   Genes: g.25575.CDS.3398 or g.25575.CDS.4200 or g.25575.CDS.1938 or g.25575.CDS.850 or g.25575.CDS.122 or g.25575.CDS.1912 or g.25575.CDS.5943 or g.25575.CDS.1727 or g.25575.CDS.426 or g.25575.CDS.1179 or g.25575.CDS.5737 or g.25575.CDS.3788 or g.25575.CDS.636 or g.25575.CDS.5115 or g.25575.CDS.3597 or g.25575.CDS.343 or g.25575.CDS.3340 or g.25575.CDS.1488 or g.25575.CDS.1811 or g.25575.CDS.1261 or g.25575.CDS.90 or g.25575.CDS.5725 or g.25575.CDS.5819 or g.25575.CDS.3936 or g.25575.CDS.2293 or g.25575.CDS.4259 or g.25575.CDS.6024 or g.25575.CDS.146 or g.25575.CDS.4751 or g.25575.CDS.4035 or g.25575.CDS.803 or g.25575.CDS.1492 or g.25575.CDS.92 or g.25575.CDS.1670 or g.25575.CDS.1233 or g.25575.CDS.5389 or g.25575.CDS.1524

139. acyl-CoA dehydrogenase (dodecanoyl-CoA), reversed
   Nicotinamide adenine dinucleotide - reduced + proton + trans-Dodec-2-enoyl-CoA → Nicotinamide adenine dinucleotide + Dodecanoyl-CoA (n-C12:0CoA)  (cytosol)
   Genes: g.25575.CDS.5124 or g.25575.CDS.4697 or g.25575.CDS.1660 or g.25575.CDS.5252 or g.25575.CDS.3490 or g.25575.CDS.5438 or g.25575.CDS.3397 or g.25575.CDS.1916 or g.25575.CDS.1079

140. 3-hydroxyacyl-CoA dehydrogenase (3-oxotetradecanoyl-CoA), EC 1.1.1.211, 1.1.1.35
   Nicotinamide adenine dinucleotide - reduced + proton + 3-Oxotetradecanoyl-CoA ⇌ Nicotinamide adenine dinucleotide + (S)-3-Hydroxytetradecanoyl-CoA  (cytosol)
   Genes: ((g.25575.CDS.1033 or g.25575.CDS.3488 or g.25575.CDS.156 or g.25575.CDS.4343 or g.25575.CDS.5132) and g.25575.CDS.5132) or (g.25575.CDS.5132 or g.25575.CDS.4343 or g.25575.CDS.156 or g.25575.CDS.3488 or g.25575.CDS.1033)

141. 3-hydroxyacyl-CoA dehydratase (3-hydroxytetradecanoyl-CoA), EC 4.2.1.17, 4.2.1.74
   (S)-3-Hydroxytetradecanoyl-CoA ⇌ Water + trans-Tetradec-2-enoyl-CoA  (cytosol)
   Genes: g.25575.CDS.1524 or g.25575.CDS.5389 or g.25575.CDS.1233 or g.25575.CDS.1670 or g.25575.CDS.92 or g.25575.CDS.1492 or g.25575.CDS.803 or g.25575.CDS.4035 or g.25575.CDS.4751 or g.25575.CDS.6024 or g.25575.CDS.146 or g.25575.CDS.2293 or g.25575.CDS.4259 or g.25575.CDS.3936 or g.25575.CDS.5819 or g.25575.CDS.5725 or g.25575.CDS.90 or g.25575.CDS.1811 or g.25575.CDS.1261 or g.25575.CDS.1488 or g.25575.CDS.3340 or g.25575.CDS.343 or g.25575.CDS.3597 or g.25575.CDS.636 or g.25575.CDS.3788 or g.25575.CDS.5115 or g.25575.CDS.5737 or g.25575.CDS.1179 or g.25575.CDS.426 or g.25575.CDS.1727 or g.25575.CDS.5943 or g.25575.CDS.1912 or g.25575.CDS.122 or g.25575.CDS.850 or g.25575.CDS.1938 or g.25575.CDS.4200 or g.25575.CDS.3398

142. acyl-CoA dehydrogenase (tetradecanoyl-CoA), reversed
   Nicotinamide adenine dinucleotide - reduced + proton + trans-Tetradec-2-enoyl-CoA → Nicotinamide adenine dinucleotide + Tetradecanoyl-CoA (n-C14:0CoA)  (cytosol)
   Genes: g.25575.CDS.1079 or g.25575.CDS.5438 or g.25575.CDS.3397 or g.25575.CDS.1916 or g.25575.CDS.3490 or g.25575.CDS.5252 or g.25575.CDS.1660 or g.25575.CDS.4697 or g.25575.CDS.5124

143. 3-hydroxyacyl-CoA dehydrogenase (3-oxohexadecanoyl-CoA), EC 1.1.1.211, 1.1.1.35
   Nicotinamide adenine dinucleotide - reduced + proton + 3-oxopalmitoyl-CoA(4-) ⇌ Nicotinamide adenine dinucleotide + (S)-3-Hydroxyhexadecanoyl-CoA  (cytosol)
   Genes: ((g.25575.CDS.156 or g.25575.CDS.4343 or g.25575.CDS.5132 or g.25575.CDS.1033 or g.25575.CDS.3488) and g.25575.CDS.5132) or (g.25575.CDS.156 or g.25575.CDS.4343 or g.25575.CDS.5132 or g.25575.CDS.1033 or g.25575.CDS.3488)

144. 3-hydroxyacyl-CoA dehydratase (3-hydroxyhexadecanoyl-CoA), EC 4.2.1.17, 4.2.1.74
   (S)-3-Hydroxyhexadecanoyl-CoA ⇌ Water + trans-Hexadec-2-enoyl-CoA  (cytosol)
   Genes: g.25575.CDS.850 or g.25575.CDS.122 or g.25575.CDS.1912 or g.25575.CDS.5943 or g.25575.CDS.3398 or g.25575.CDS.4200 or g.25575.CDS.1938 or g.25575.CDS.1727 or g.25575.CDS.426 or g.25575.CDS.1179 or g.25575.CDS.5737 or g.25575.CDS.3788 or g.25575.CDS.636 or g.25575.CDS.5115 or g.25575.CDS.1811 or g.25575.CDS.1261 or g.25575.CDS.90 or g.25575.CDS.5725 or g.25575.CDS.5819 or g.25575.CDS.3936 or g.25575.CDS.3597 or g.25575.CDS.343 or g.25575.CDS.3340 or g.25575.CDS.1488 or g.25575.CDS.1670 or g.25575.CDS.1233 or g.25575.CDS.1524 or g.25575.CDS.5389 or g.25575.CDS.4259 or g.25575.CDS.2293 or g.25575.CDS.146 or g.25575.CDS.6024 or g.25575.CDS.4751 or g.25575.CDS.803 or g.25575.CDS.1492 or g.25575.CDS.4035 or g.25575.CDS.92

145. acyl-CoA dehydrogenase (hexadecanoyl-CoA), irreversible
   Nicotinamide adenine dinucleotide - reduced + proton + trans-Hexadec-2-enoyl-CoA → Nicotinamide adenine dinucleotide + Palmitoyl-CoA (n-C16:0CoA)  (cytosol)
   Genes: g.25575.CDS.1079 or g.25575.CDS.5438 or g.25575.CDS.3397 or g.25575.CDS.1916 or g.25575.CDS.3490 or g.25575.CDS.5252 or g.25575.CDS.1660 or g.25575.CDS.4697 or g.25575.CDS.5124

146. 3-hydroxyadipyl-CoA dehydrogenase (NADH), EC 1.1.1.157, 1.1.1.35
   Nicotinamide adenine dinucleotide + (3S)-3-Hydroxyadipyl-CoA → Nicotinamide adenine dinucleotide - reduced + proton + 3-Oxoadipyl-CoA  (cytosol)
   Genes: (g.25575.CDS.5132 and (g.25575.CDS.1033 or g.25575.CDS.3488 or g.25575.CDS.156 or g.25575.CDS.5132 or g.25575.CDS.4343)) or (g.25575.CDS.4343 or g.25575.CDS.5132 or g.25575.CDS.156 or g.25575.CDS.3488 or g.25575.CDS.1033)